AGORA2 Helicobacter pylori UM034: Drug metabolism
Organism: Helicobacter pylori UM034
4 reactions and 2 genes.
Reactions are grouped by the subsystem they have in other AGORA2 strains.

reaction | equation | compartment | EC | gene rule | PMID
CAP_NR: Chloramphenicol Microbiota nitroreduction | Chloramphenicol + H+ + NADPH <-> H2O + NADP+ + Nitrosochloramphenicol | cytoplasm | - | 1287064.3.1173.peg or 1287064.3.1174.peg | -
CCOuqpp: Cytochrome Cbb3 oxidase (Ubiquinol), periplasmatic | 4 H+ [cytoplasm] + 0.5 O2 [cytoplasm] + Ubiquinol-8 [cytoplasm] -> H2O [cytoplasm] + 4 H+ [periplasm] + Ubiquinone-8 [cytoplasm] | several | - | - | -
CZP_NR: Clonazepam Microbiota nitroreduction | Clonazepam + 3 H+ + 3 NADPH <-> 7-Aminoclonazepam + 2 H2O + 3 NADP+ | cytoplasm | - | 1287064.3.1173.peg or 1287064.3.1174.peg | -
NZP_NR: Nitrazepam Microbiota nitroreduction | 3 H+ + 3 NADPH + Nitrazepam, Benzalin, Neozepam <-> 7-Amino Nitrozepam + 2 H2O + 3 NADP+ | cytoplasm | - | 1287064.3.1173.peg or 1287064.3.1174.peg | -